De Novo Triacylglycerol Biosynthesis TG(24:1(15Z)/14:0/22:5(4Z,7Z,10Z,13Z,16Z)) (SMP0172578)

Organism: Rattus norvegicus
Category: Metabolite Pathway / Metabolic
Propagated by homology from SMP0023783

Description
A triglyceride (TG, triacylglycerol, TAG, or triacylglyceride) is an ester derived from glycerol and three fatty acids. Triglycerides are the main constituents of body fat in humans and other animals, as well as vegetable fat. They are also present in the blood to enable the bidirectional transference of adipose fat and blood glucose from the liver, and are a major component of human skin oils. (Wikipedia) De novo biosynthesis of triglycerides is also known as the phosphatidic acid pathway, and it is mainly associated with the liver and adipose tissue. All membrane-localized enzymes are coloured dark green in the image. First, dihydroxyacetone phosphate (or glycerone phosphate) from glycolysis is used by the cytosolic enzyme glycerol-3-phosphate dehydrogenase [NAD(+)] to synthesize sn-glycerol 3-phosphate. Second, the mitochondrial outer membrane enzyme glycerol-3-phosphate acyltransferase esterifies an acyl-group to the sn-1 position of sn-glycerol 3-phosphate to form 1-acyl-sn-glycerol 3-phosphate (lysophosphatidic acid or LPA). The next three steps are localized to the endoplasmic reticulum membrane. The enzyme 1-acyl-sn-glycerol-3-phosphate acyltransferase converts LPA into phosphatidic acid (1,2-diacyl-sn-glycerol 3-phosphate) by esterifying an acyl-group to the sn-2 position of the glycerol backbone. Next, magnesium-dependent phosphatidate phosphatase catalyzes the conversion of phosphatidic acid into diacylglycerol. Last, the enzyme diacylglycerol O-acyltransferase synthesizes triacylglycerol from diacylglycerol and a fatty acyl-CoA.

Proteins
Glycerol-3-phosphate dehydrogenase [NAD(+)], cytoplasmic (Gpd1, Q5I0F4)

Metabolites
Coenzyme A; DG(24:1(15Z)/14:0/0:0); Dihydroxyacetone phosphate; Glycerol 3-phosphate; Hydrogen Ion; LysoPA(24:1(15Z)/0:0); NAD; NADH; Nervonoyl-CoA; Osbondoyl-CoA; PA(24:1(15Z)/14:0); Phosphate; Tetradecanoyl-CoA ; TG(24:1(15Z)/14:0/22:5(4Z,7Z,10Z,13Z,16Z)); Water

Reactions among these elements
1. Dihydroxyacetone phosphate + NADH => Glycerol 3-phosphate + NAD; catalyst: Glycerol-3-phosphate dehydrogenase [NAD(+)], cytoplasmic
2. Nervonoyl-CoA + Glycerol 3-phosphate => Coenzyme A + LysoPA(24:1(15Z)/0:0); catalyst: Glycerol-3-phosphate acyltransferase (Gpat2)
3. LysoPA(24:1(15Z)/0:0) + Tetradecanoyl-CoA  => Coenzyme A + PA(24:1(15Z)/14:0); catalyst: 1-Acyl-sn-glycerol-3-phosphate acyltransferase
4. PA(24:1(15Z)/14:0) + Water => DG(24:1(15Z)/14:0/0:0) + Phosphate; catalyst: Phosphatidate phosphatase
5. DG(24:1(15Z)/14:0/0:0) + Osbondoyl-CoA => TG(24:1(15Z)/14:0/22:5(4Z,7Z,10Z,13Z,16Z)) + Coenzyme A; catalyst: Diacylglycerol O-acyltransferase

References
PMID 15057822, PMID 22673903